Purine metabolism in Gardnerella vaginalis (strain HMP9231)
Subsystem of Path2Models BMID000000142176, a genome-scale metabolic model of Gardnerella vaginalis (strain HMP9231). It holds 55 reactions and 43 genes.
The model assigns no subsystems; reactions are grouped by the KEGG pathway of their KEGG reaction, so a group may be only a fragment of its pathway. Arrows are two-way because the pipeline did not curate directions.

reaction | equation | compartment | EC | gene rule | PMID
ATP:pyruvate 2-O-phosphotransferase | pyruvate + ATP <=> H(+) + ADP + phosphoenolpyruvate | intracellular | 2.7.1.40 | HMPREF9231_0596 | -
GTP:pyruvate 2-O-phosphotransferase | H(+) + pyruvate + GTP <=> H(+) + GDP(2-) + phosphoenolpyruvate | intracellular | 2.7.1.40 | HMPREF9231_0596 | -
2'-Deoxyguanosine 5'-diphosphate:oxidized-thioredoxin 2'-oxidoreductase | thioredoxin + GDP(2-) <=> thioredoxin disulfide + H2O + dGDP | intracellular | 1.17.4.1 | HMPREF9231_0188 or HMPREF9231_0189 | -
ATP:dGMP phosphotransferase | dGDP + ADP <=> ATP + dGMP(2-) | intracellular | 2.7.4.12, 2.7.4.8 | HMPREF9231_0804 | -
2'-Deoxyguanosine 5'-triphosphate diphosphohydrolase | H2O + dGTP(3-) <=> H(+) + diphosphate(3-) + dGMP(2-) | intracellular | 3.5.4.25, 3.6.1.-, 3.6.1.19, 3.6.1.23, 3.6.1.55, 3.6.1.56 | HMPREF9231_1158 | -
5-phosphoribosylamine:diphosphate phospho-alpha-D-ribosyltransferase (glutamate-amidating) | H2O + L-glutamine zwitterion + 5-phosphoribosyl diphosphate <=> diphosphate(3-) + 5-phosphonato-D-ribosylaminium(1-) + L-glutamate | intracellular | 2.4.2.14 | HMPREF9231_0693 | -
Xanthosine-5'-phosphate:L-glutamine amido-ligase (AMP-forming) | H2O + 5'-xanthylate(2-) + ATP + L-glutamine zwitterion <=> 2 H(+) + diphosphate(3-) + GMP(3-) + AMP + L-glutamate | intracellular | 6.3.4.1, 6.3.5.2 | HMPREF9231_0973 | -
5'-Phosphoribosylformylglycinamide:L-glutamine amido-ligase (ADP-forming) | H2O + ATP + L-glutamine zwitterion + N(2)-formyl-N(1)-(5-phospho-D-ribosyl)glycinamide(2-) <=> H(+) + 2-(Formamido)-N1-(5-prime-phosphoribosyl)acetamidine + ADP + L-glutamate + phosphate | intracellular | 6.3.5.3 | HMPREF9231_0694 | -
2-(Formamido)-N1-(5-phosphoribosyl)acetamidine cyclo-ligase (ADP-forming) | H(+) + ATP + 2-(Formamido)-N1-(5-prime-phosphoribosyl)acetamidine <=> H(+) + 5-amino-1-(5-phosphonato-D-ribosyl)imidazol-3-ium + ADP + phosphate | intracellular | 6.3.3.1 | HMPREF9231_0692 | -
5-amino-1-(5-phospho-D-ribosyl)imidazole:carbon-dioxide ligase (ADP-forming) | 2 H(+) + 5-carboxylatoamino-1-(5-O-phosphonato-D-ribosyl)imidazole(3-) + ADP + phosphate <=> ATP + 5-amino-1-(5-phosphonato-D-ribosyl)imidazol-3-ium + bicarbonate | intracellular | 6.3.4.18 | HMPREF9231_0686 | -
Xanthosine-5'-phosphate:ammonia ligase (AMP-forming) | 2 H(+) + diphosphate(3-) + GMP(3-) + AMP <=> NH4(+) + 5'-xanthylate(2-) + ATP | intracellular | 6.3.4.1, 6.3.5.2 | HMPREF9231_0973 | -
IMP:NAD+ oxidoreductase | H(+) + NADH(2-) + 5'-xanthylate(2-) <=> IMP(2-) + H2O + NAD(+) | intracellular | 1.1.1.205 | HMPREF9231_0628 or HMPREF9231_0768 | -
IMP:L-aspartate ligase (GDP-forming) | H(+) + IMP(2-) + L-aspartate(1-) + GTP <=> 2 H(+) + GDP(2-) + N(6)-(1,2-dicarboxylatoethyl)-AMP(4-) + phosphate | intracellular | 6.3.4.4 | HMPREF9231_1337 | -
N6-(1,2-dicarboxyethyl)AMP AMP-lyase (fumarate-forming) | AMP + fumarate(2-) <=> N(6)-(1,2-dicarboxylatoethyl)-AMP(4-) | intracellular | 4.3.2.2 | HMPREF9231_0908 | -
ATP:GMP phosphotransferase | H(+) + GMP(3-) + ATP <=> GDP(2-) + ADP | intracellular | 2.7.4.8 | HMPREF9231_0804 | -
polyribonucleotide:phosphate guanylyltransferase | A 3'-phosphopolynucleotide + phosphate <=> GDP(2-) + A 3'-phosphopolynucleotide | intracellular | 2.7.7.8 | HMPREF9231_1219 | -
polyribonucleotide:phosphate adenylyltransferase | A 3'-phosphopolynucleotide + phosphate <=> A 3'-phosphopolynucleotide + ADP | intracellular | 2.7.7.8 | HMPREF9231_1219 | -
ATP:polynucleotide adenylyltransferase | ATP + A 3'-phosphopolynucleotide <=> diphosphate(3-) + A 3'-phosphopolynucleotide | intracellular | 2.7.7.19, 2.7.7.48, 2.7.7.6 | HMPREF9231_0263 or HMPREF9231_0330 or HMPREF9231_0331 or HMPREF9231_0803 | -
GTP:RNA guanylyltransferase (DNA-directed) | A 3'-phosphopolynucleotide + GTP <=> diphosphate(3-) + A 3'-phosphopolynucleotide | intracellular | 2.7.7.48, 2.7.7.6 | HMPREF9231_0263 or HMPREF9231_0330 or HMPREF9231_0331 or HMPREF9231_0803 | -
Deoxyadenosine 5'-triphosphate:DNA deoxynucleotidyltransferase (DNA-directed) | diphosphate(3-) + DNA <=> dATP + DNA | intracellular | 2.7.7.7 | HMPREF9231_0002 or HMPREF9231_0355 or HMPREF9231_0826 or HMPREF9231_0991 or HMPREF9231_1035 or HMPREF9231_1282 or HMPREF9231_1326 | -
2'-Deoxyadenosine 5'-triphosphate:oxydized-thioredoxin 2'-oxidoreductase | thioredoxin + ATP <=> thioredoxin disulfide + H2O + dATP | intracellular | 1.17.4.2 | HMPREF9231_1131 | -
dATP:pyruvate 2-O-phosphotransferase | pyruvate + dATP <=> H(+) + dADP + phosphoenolpyruvate | intracellular | 2.7.1.40 | HMPREF9231_0596 | -
2'-Deoxyadenosine 5'-diphosphate:oxidized-thioredoxin 2'-oxidoreductase | thioredoxin + ADP <=> thioredoxin disulfide + H2O + dADP | intracellular | 1.17.4.1 | HMPREF9231_0188 or HMPREF9231_0189 | -
ATP:dAMP phosphotransferase | dADP + ADP <=> ATP + dAMP | intracellular | 2.7.4.11, 2.7.4.3 | HMPREF9231_0258 | -
ATP:dADP phosphotransferase | ATP + dADP <=> dATP + ADP | intracellular | 2.7.4.6 | HMPREF9231_0596 | -
2'-Deoxyguanosine 5'-triphosphate:oxydized-thioredoxin 2'-oxidoreductase | thioredoxin + GTP <=> thioredoxin disulfide + H2O + dGTP(3-) | intracellular | 1.17.4.2 | HMPREF9231_1131 | -
Deoxyguanosine 5'-triphosphate:DNA deoxynucleotidyltransferase (DNA-directed) | diphosphate(3-) + DNA <=> dGTP(3-) + DNA | intracellular | 2.7.7.7 | HMPREF9231_0002 or HMPREF9231_0355 or HMPREF9231_0826 or HMPREF9231_0991 or HMPREF9231_1035 or HMPREF9231_1282 or HMPREF9231_1326 | -
dGTP triphosphohydrolase | H2O + dGTP(3-) <=> H(+) + triphosphate(4-) + 2'-deoxyguanosine | intracellular | 3.1.5.1 | HMPREF9231_0660 | -
dGTP:pyruvate 2-O-phosphotransferase | pyruvate + dGTP(3-) <=> H(+) + dGDP + phosphoenolpyruvate | intracellular | 2.7.1.40 | HMPREF9231_0596 | -
ATP:dGDP phosphotransferase | H(+) + ATP + dGDP <=> dGTP(3-) + ADP | intracellular | 2.7.4.6 | HMPREF9231_0596 | -
AMP:diphosphate phospho-D-ribosyltransferase | adenine + 5-phosphoribosyl diphosphate <=> diphosphate(3-) + AMP | intracellular | 2.4.2.7, 2.4.2.8 | HMPREF9231_0716 | -
IMP:diphosphate phospho-D-ribosyltransferase | hypoxanthine + 5-phosphoribosyl diphosphate <=> diphosphate(3-) + IMP(2-) | intracellular | 2.4.2.8 | HMPREF9231_1114 | -
Inosine 5'-triphosphate pyrophosphohydrolase | H2O + ITP(3-) <=> H(+) + diphosphate(3-) + IMP(2-) | intracellular | 3.6.1.-, 3.6.1.19, 3.6.1.8 | HMPREF9231_1158 | -
IMP 1,2-hydrolase (decyclizing) | IMP(2-) + H2O <=> 5-formamido-1-(5-phospho-D-ribosyl)imidazole-4-carboxamide(2-) | intracellular | 2.1.2.3, 3.5.4.10 | HMPREF9231_0718 | -
10-Formyltetrahydrofolate:5'-phosphoribosyl-5-amino-4-imidazolecarboxamide formyltransferase | 10-formyltetrahydrofolate(2-) + 5-amino-1-(5-phospho-D-ribosyl)imidazole-4-carboxamide(2-) <=> 5-formamido-1-(5-phospho-D-ribosyl)imidazole-4-carboxamide(2-) + (6S)-5,6,7,8-tetrahydrofolate | intracellular | 2.1.2.3 | HMPREF9231_0718 or HMPREF9231_0696 or HMPREF9231_1279 | -
5-formaminoimidazole-4-carboxamide-1-beta-D-ribofuranosyl 5'-monophosphate synthetase | ATP + 5-amino-1-(5-phospho-D-ribosyl)imidazole-4-carboxamide(2-) + formate <=> 5-formamido-1-(5-phospho-D-ribosyl)imidazole-4-carboxamide(2-) + ADP + phosphate | intracellular | 6.3.4.- | HMPREF9231_0718 | -
10-Formyltetrahydrofolate:5'-phosphoribosylglycinamide formyltransferase | H(+) + N(2)-formyl-N(1)-(5-phospho-D-ribosyl)glycinamide(2-) + (6S)-5,6,7,8-tetrahydrofolate <=> 10-formyltetrahydrofolate(2-) + N(1)-(5-phospho-D-ribosyl)glycinamide(1-) | intracellular | 2.1.2.2 | HMPREF9231_0696 or HMPREF9231_0718 or HMPREF9231_1279 | -
5-Phospho-D-ribosylamine:glycine ligase (ADP-forming) | H(+) + N(1)-(5-phospho-D-ribosyl)glycinamide(1-) + ADP + phosphate <=> glycine + ATP + 5-phosphonato-D-ribosylaminium(1-) | intracellular | 6.3.4.13 | HMPREF9231_0691 | -
5'-Inosinate phosphoribohydrolase | hypoxanthine + D-ribose 5-phosphate <=> IMP(2-) + H2O | intracellular | 3.2.2.12 | HMPREF9231_1114 | -
XMP:pyrophosphate phosphoribosyltransferase | 9H-xanthine + 5-phosphoribosyl diphosphate <=> diphosphate(3-) + 5'-xanthylate(2-) | intracellular | 2.4.2.22, 2.4.2.8 | HMPREF9231_1114 or HMPREF9231_0433 | -
GMP:diphosphate 5-phospho-alpha-D-ribosyltransferase | guanine + 5-phosphoribosyl diphosphate <=> diphosphate(3-) + GMP(3-) | intracellular | 2.4.2.22, 2.4.2.7, 2.4.2.8 | HMPREF9231_1114 or HMPREF9231_0433 or HMPREF9231_0716 | -
GTP diphosphohydrolase (diphosphate-forming) | H2O + GTP <=> H(+) + diphosphate(3-) + GMP(3-) | intracellular | 3.5.4.25, 3.6.1.19, 3.6.1.55, 3.6.1.8, 3.6.1.9 | HMPREF9231_1158 | -
XTP pyrophosphohydrolase | H(+) + diphosphate(3-) + 5'-xanthylate(2-) <=> XTP(3-) + H2O | intracellular | 3.6.1.-, 3.6.1.19 | HMPREF9231_1158 | -
2'-Deoxyinosine-5'-triphosphate pyrophosphohydrolase | dITP + H2O <=> H(+) + diphosphate(3-) + dIMP | intracellular | 3.6.1.-, 3.6.1.19 | HMPREF9231_1158 | -
1-(5'-Phosphoribosyl)-5-amino-4-imidazolecarboxamide:pyrophosphate phosphoribosyltransferase | 5-phosphoribosyl diphosphate + 5-amino-4-imidazolecarboxyamide <=> diphosphate(3-) + 5-amino-1-(5-phospho-D-ribosyl)imidazole-4-carboxamide(2-) | intracellular | 2.4.2.7 | HMPREF9231_0716 | -
1-(5'-Phosphoribosyl)-5-amino-4-(N-succinocarboxamide)-imidazole AMP-lyase | (2S)-2-[5-amino-1-(5-O-phosphonato-beta-D-ribosyl)imidazole-4-carboxamido]succinate <=> 5-amino-1-(5-phospho-D-ribosyl)imidazole-4-carboxamide(2-) + fumarate(2-) | intracellular | 4.3.2.2 | HMPREF9231_0908 | -
ATP:GDP phosphotransferase | H(+) + GTP + ADP <=> ATP + GDP(2-) | intracellular | 2.7.4.6, 2.7.4.8 | HMPREF9231_0596 | -
ATP:D-ribose-5-phosphate diphosphotransferase | H(+) + AMP + 5-phosphoribosyl diphosphate <=> ATP + D-ribose 5-phosphate | intracellular | 2.7.6.1 | HMPREF9231_0378 or HMPREF9231_0708 | -
D-Ribose 1,5-phosphomutase | alpha-D-ribose 1-phosphate(2-) <=> D-ribose 5-phosphate | intracellular | 5.4.2.2, 5.4.2.7 | HMPREF9231_1168 | -
1-(5-Phosphoribosyl)-5-amino-4-carboxyimidazole:L-aspartate ligase (ADP-forming) | H(+) + (2S)-2-[5-amino-1-(5-O-phosphonato-beta-D-ribosyl)imidazole-4-carboxamido]succinate + ADP + phosphate <=> ATP + L-aspartate(1-) + 5-amino-1-(5-phosphonato-D-ribosyl)imidazole-4-carboxylate | intracellular | 6.3.2.6 | HMPREF9231_0695 | -
5-carboxyamino-1-(5-phospho-D-ribosyl)imidazole carboxymutase | 5-amino-1-(5-phosphonato-D-ribosyl)imidazole-4-carboxylate <=> 5-carboxylatoamino-1-(5-O-phosphonato-D-ribosyl)imidazole(3-) | intracellular | 5.4.99.18 | HMPREF9231_0685 | -
ATP:AMP phosphotransferase | AMP + ATP <=> 2 ADP | intracellular | 2.7.4.3 | HMPREF9231_0258 | -
guanosine 3'-diphosphate 5'-triphosphate 5'-phosphohydrolase | 2 H(+) + guanosine 3',5'-bis(diphosphate) + phosphate <=> H(+) + guanosine 3'-diphosphate 5'-triphosphate + H2O | intracellular | 3.6.1.11, 3.6.1.40 | HMPREF9231_0843 | -
ATP:GTP 3'-diphosphotransferase | H(+) + AMP + guanosine 3'-diphosphate 5'-triphosphate <=> ATP + GTP | intracellular | 2.7.6.5 | HMPREF9231_0928 | -
ATP:ADP phosphatransferase | ATP + ADP <=> ATP + ADP | intracellular | 2.4.2.12, 2.7.4.6, 3.6.4.10 | HMPREF9231_0596 | -

Genes: HMPREF9231_0596, HMPREF9231_0378, HMPREF9231_0708, HMPREF9231_1168, HMPREF9231_0188, HMPREF9231_0189, HMPREF9231_0693, HMPREF9231_0691, HMPREF9231_0696, HMPREF9231_0718, HMPREF9231_1279, HMPREF9231_0692, HMPREF9231_0908, HMPREF9231_0695, HMPREF9231_1219, HMPREF9231_0263, HMPREF9231_0330, HMPREF9231_0331, HMPREF9231_0803, HMPREF9231_1131, HMPREF9231_0002, HMPREF9231_0355, HMPREF9231_0826, HMPREF9231_0991, HMPREF9231_1035, HMPREF9231_1282, HMPREF9231_1326, HMPREF9231_0258, HMPREF9231_1337, HMPREF9231_0716, HMPREF9231_0628, HMPREF9231_0768, HMPREF9231_0973, HMPREF9231_1114, HMPREF9231_0433, HMPREF9231_0804, HMPREF9231_0843, HMPREF9231_0928, HMPREF9231_0694, HMPREF9231_1158, HMPREF9231_0660, HMPREF9231_0686, HMPREF9231_0685